Generated from BioCyc Pathway/Genome Database (bernardnguyen/RetSynth): genome-scale metabolic model of an organism or community that the file does not name
File metabolic-reactions.xml.gz in the GitHub repository bernardnguyen/RetSynth.

The model has 19754 reactions, 16547 metabolites and 9976 genes. Metabolites by compartment: CCO-CYTOSOL 11603, CCO-PERI-BAC 2248, CCO-EXTRACELLULAR 1780, CCO-OUT 337, CCO-IN 336, CCO-PEROX-MEM 54, CCO-MIT-LUM 53, CCI-PERI-BAC-GN 35, CCO-RGH-ER-LUM 23, CCO-CHLOR-STR 19, CCO-GOLGI-LUM 12, CCO-PEROX-LUM 11, CCO-PLASTID-STR 7, CCO-MIT-IMEM 4, CCO-LYS-LUM 4, CCO-PM-BAC-NEG 4, CCO-OUT-CCO-IN 4, CCO-VAC-LUM 3, CCO-CYTOSOL-CCO-CHLOR-STR 3, CCO-MIT-IM-SPC-CCO-MIT-LUM 2, CCO-UNKNOWN-SPACE 1, CCO-VESICLE 1, CCO-PLAST-IM-SPC 1, CCO-CW-BAC-POS 1, CCO-CHROM-STR 1.

Subsystems (reactions, genes):
- Reactions with no subsystem: 8972, 2146
- PWYG-321, PWY-6113: 177, 41
- (-)-dehydrodiconiferyl alcohol degradation: 61, 5
- PWY-6475, CAROTENOID-PWY: 60, 9
- rhizocticin A and B biosynthesis: 44, 4
- PWY-5303, PWY-5304: 42, 4
- butane degradation: 41, 8
- PWY-1341, BENZCOA-PWY: 41, 0
- QUINATEDEG-PWY, PWY-2504, PWY-6954: 39, 1
- SHIKIMATEDEG-PWY, PWY-2504, PWY-6954: 39, 2
- nitrate reduction IV (dissimilatory): 33, 0
- bile acid biosynthesis, neutral pathway: 31, 17
- phytosterol biosynthesis (plants): 30, 19
- 4-HYDROXYMANDELATE-DEGRADATION-PWY, PWY-2504, PWY-6954: 30, 5
- lactose and galactose degradation I: 30, 3
- chitin derivatives degradation: 29, 4
- glycolipid desaturation: 28, 4
- carbon monoxide oxidation to CO2: 28, 3
- methane oxidation to methanol II: 28, 3
- methylthiolincosamide biosynthesis: 25, 5
- chitin degradation I (archaea): 25, 4
- PWY66-3, PWY66-5: 24, 7
- glucosinolate biosynthesis from dihomomethionine: 24, 14
- sphingolipid biosynthesis (plants): 23, 10
- ajmaline and sarpagine biosynthesis: 22, 5
- Amaryllidacea alkaloids biosynthesis: 22, 3
- PWY-7082, PWY-3781, PWY-7279: 22, 1
- P303-PWY, PWY-6523, PWY-6748, PWY-7084: 22, 5
- ammonia oxidation II (anaerobic): 22, 6
- glucosinolate biosynthesis from pentahomomethionine: 21, 11
- glucosinolate biosynthesis from hexahomomethionine: 21, 13
- phospholipid desaturation: 21, 6
- glucosinolate biosynthesis from trihomomethionine: 21, 10
- PWY-5477, PWY-5478: 21, 0
- PWY-5669, PHOSLIPSYN-PWY, PHOSLIPSYN2-PWY, PWY-7509: 21, 8
- aurofusarin biosynthesis: 20, 6
- PWY-7769, PWY-6322: 20, 26
- trehalose biosynthesis VI: 20, 1
- tRNA charging: 20, 27
- bile acid 7alpha-dehydroxylation: 19, 13
- hydroxylated fatty acid biosynthesis (plants): 19, 9
- glycogen degradation I: 19, 7
- PWY-7295, PWY-5517, PWY-5257: 19, 5
- phenolphthiocerol biosynthesis: 19, 15
- PWY-735, PWY-5433: 18, 12
- glucosinolate biosynthesis from tetrahomomethionine: 18, 9
- protein N-glycosylation initial phase (eukaryotic): 18, 13
- Ac/N-end rule pathway: 18, 10
- PWY66-4, PWY66-341, PWY66-5, PWY-6074, ERGOSTEROL-SYN-PWY: 18, 10
- acyl-CoA hydrolysis: 18, 5
- 4-hydroxy-4-methyl-L-glutamate biosynthesis: 18, 0
- sanguinarine and macarpine biosynthesis: 17, 9
- Spodoptera littoralis pheromone biosynthesis: 17, 23
- mithramycin biosynthesis: 17, 16
- phenazine-1-carboxylate biosynthesis: 17, 5
- PWY-699, PWY-6544: 17, 7
- very long chain fatty acid biosynthesis II: 16, 23
- PWY-7149, PWY-7151: 16, 2
- polymethylated myricetin biosynthesis (tomato): 16, 3
- furaneol and mesifurane biosynthesis: 16, 2
- gluconeogenesis III: 16, 5
- PWY-7506, PHOSLIPSYN2-PWY, PWY-6273: 16, 1
- PWY-722, PWY-5062: 16, 3
- arabidopyrone biosynthesis: 15, 2
- indole-3-acetate activation II: 15, 0
- lolitrem B biosynthesis: 15, 7
- trans-zeatin biosynthesis: 15, 9
- anditomin biosynthesis: 15, 12
- aliphatic glucosinolate biosynthesis, side chain elongation cycle: 15, 5
- alkane oxidation: 15, 4
- xyloglucan degradation II (exoglucanase): 15, 4
- caffeine degradation V (bacteria, via trimethylurate): 14, 4
- salinosporamide A biosynthesis: 14, 12
- streptomycin biosynthesis: 14, 4
- PWY-7377, PWY-5507: 14, 16
- PWY-5519, PWY-5257: 14, 2
- L-ascorbate biosynthesis I (L-galactose pathway): 14, 9
- dolichol and dolichyl phosphate biosynthesis: 14, 6
- L-ascorbate biosynthesis II (L-gulose pathway): 14, 5
- tRNA methylation (yeast): 14, 11
- prodigiosin biosynthesis: 13, 10
- L-homomethionine biosynthesis: 13, 3
- secologanin and strictosidine biosynthesis: 13, 7
- (4R)-carveol and (4R)-dihydrocarveol degradation: 13, 2
- phytate degradation I: 13, 8
- oleate biosynthesis IV (anaerobic): 13, 4
- L-tryptophan degradation V (side chain pathway): 13, 0
- PWY-2582, PWY-6544: 13, 5
- patulin biosynthesis: 13, 5
- Arg/N-end rule pathway (eukaryotic): 13, 2
- morphine biosynthesis: 13, 7
- protein N-glycosylation (Haloferax volcanii): 13, 7
- PWY-5475, PWY-5478: 13, 0
- peptidoglycan maturation (meso-diaminopimelate containing): 13, 11
- pterocarpan phytoalexins modification (maackiain, medicarpin, pisatin, phaseollin): 13, 4
- PWY-7817, PWY-5269, PWY0-1545, PWY4FS-7, PWY4FS-8, PHOSLIPSYN2-PWY, PWY-5668, PHOSLIPSYN-PWY: 13, 9
- methylglyoxal degradation VI: 13, 11
- PWY-5971, PWY-5156, PWY-6113, PWY-6285: 13, 20
- coenzyme B biosynthesis: 12, 4
- PWY-7476, PWY-7473: 12, 4
- (4S)-carveol and (4S)-dihydrocarveol degradation: 12, 2
- nicotine degradation I (pyridine pathway): 12, 12
- PWY-6944, PWY-6928, PWY-6947, PWY-6937: 12, 24
- ecdysone and 20-hydroxyecdysone biosynthesis: 12, 13
- holomycin biosynthesis: 12, 8
- gentamicin biosynthesis: 12, 4
- 2,5-xylenol and 3,5-xylenol degradation: 12, 4
- tetrahydromethanopterin biosynthesis: 12, 7
- noradrenaline and adrenaline degradation: 12, 7
- validamycin biosynthesis: 12, 9
- thyronamine and iodothyronamine metabolism: 12, 3
- cyanidin diglucoside biosynthesis (acyl-glucose dependent): 12, 3
- HISTSYN-PWY, PRPP-PWY: 12, 27
- sporopollenin precursors biosynthesis: 12, 38
- cyclobis-(1->6)-alpha-nigerosyl degradation: 12, 2
- actinorhodin biosynthesis: 12, 11
- acylated cyanidin galactoside biosynthesis: 12, 2
- bacteriochlorophyll e biosynthesis: 12, 2
- palmitate biosynthesis I (type I fatty acid synthase): 12, 4
- 1,3-propanediol biosynthesis (engineered): 12, 5
- chitin degradation II (Vibrio): 11, 2
- PWY-7376, P381-PWY: 11, 13
- sinapate ester biosynthesis: 11, 7
- diterpene phytoalexins precursors biosynthesis: 11, 8
- 2,4,6-trinitrotoluene degradation: 11, 6
- chaetoglobosin A biosynthesis: 11, 7
- daunorubicin biosynthesis: 11, 6
- thyroid hormone metabolism I (via deiodination): 11, 4
- PWY-5526, PWY-5529: 11, 13
- kanamycin biosynthesis: 11, 6
- PWY-6397, PWY-6404: 11, 12
- hopanoid biosynthesis (bacteria): 11, 6
- carotenoid cleavage: 11, 5
- isopropylamine degradation: 11, 8
- menthol biosynthesis: 11, 10
- ceramide and sphingolipid recycling and degradation (yeast): 11, 8
- PWY-6558, PWY-6564: 11, 18
- echinocandin B biosynthesis: 11, 3
- bacilysin biosynthesis: 11, 6
- violacein biosynthesis: 11, 2
- fructan biosynthesis: 11, 5
- aurachin A, B, C and D biosynthesis: 11, 5
- PWY-7199, PWY-7200: 11, 10
- nitrite oxidation: 11, 0
- L-asparagine degradation II: 11, 0
- phytol salvage pathway: 11, 1
- phosphatidylserine biosynthesis I: 11, 1
- dehydro-D-arabinono-1,4-lactone biosynthesis: 11, 3
- AMMOXID-PWY, PWY-7084: 11, 0
- DENITRIFICATION-PWY, PWY-7084: 11, 0
- nitrifier denitrification: 11, 3
- arsenite oxidation I (respiratory): 11, 0
- PWY-5971, PWY-5156, PWY-6113, PWY-6285, PWY-5994: 11, 9
- PWY-5276, PWY-5294, PWY-5308, PWY-5335, PWY-5304: 11, 3
- FASYN-ELONG-PWY, PWY0-881: 11, 12
- methylglyoxal degradation V: 11, 1
- PWY-6748, DENITRIFICATION-PWY, PWY-7084: 11, 0
- sulfide oxidation II (sulfide dehydrogenase): 11, 3
- taxol biosynthesis: 10, 10
- resolvin D biosynthesis: 10, 2
- plasmalogen biosynthesis I (aerobic): 10, 7
- spinosyn biosynthesis: 10, 9
- terminal O-glycans residues modification (via type 2 precursor disaccharide): 10, 6
- sitosterol degradation to androstenedione: 10, 0
- aromatic biogenic amine degradation (bacteria): 10, 1
- dapdiamides biosynthesis: 10, 6
- LIPA-CORESYN-PWY, LPSSYN-PWY: 10, 10
- isovitexin glycosides biosynthesis: 10, 2
- tryptoquialanine biosynthesis: 10, 7
- 9-cis, 11-trans-octadecadienoyl-CoA degradation (isomerase-dependent, yeast): 10, 4
- PWY-6538, PWY-6632: 10, 5
- thyroid hormone metabolism II (via conjugation and/or degradation): 10, 4
- steviol glucoside biosynthesis (rebaudioside A biosynthesis): 10, 3
- glucosinolate biosynthesis from homomethionine: 10, 8
- gamma-hexachlorocyclohexane degradation: 10, 5
- gibberellin inactivation I (2beta-hydroxylation): 10, 16
- aureobasidin A biosynthesis: 10, 1
- hispidol and hispidol 4'-O-beta-D-glucoside biosynthesis: 10, 3
- aspirin triggered resolvin D biosynthesis: 10, 2
- poly-hydroxy fatty acids biosynthesis: 10, 1
- chitobiose degradation: 10, 2
- PWY-7711, PWY-7715: 10, 11
- PWY-7607, PWY-7609: 10, 3
- nitroglycerin degradation: 10, 2
- dimethylsulfoniopropanoate biosynthesis I (Wollastonia): 10, 0
- PWY-6519, BIOTIN-BIOSYNTHESIS-PWY: 10, 9
- violdelphin biosynthesis: 9, 5
- PWY-5955, PWY-5961: 9, 4
- podophyllotoxin glucosides metabolism: 9, 0
- type IV lipoteichoic acid biosynthesis (S. pneumoniae): 9, 11
- emetine biosynthesis: 9, 5
- griseofulvin biosynthesis: 9, 7
- PWY-7812, PWY-7809: 9, 8
- docosahexaenoate biosynthesis III (6-desaturase, mammals): 9, 22
- gibberellin biosynthesis IV (Gibberella fujikuroi): 9, 6
- vitamin B6 degradation: 9, 5
- spirilloxanthin and 2,2'-diketo-spirilloxanthin biosynthesis: 9, 5
- cutin biosynthesis: 9, 4
- long chain fatty acid ester synthesis (engineered): 9, 5
- 8-O-methylfusarubin biosynthesis: 9, 4
- bacimethrin and bacimethrin pyrophosphate biosynthesis: 9, 4
- mycinamicin biosynthesis: 9, 12
- PWY-5984, PWY-5993: 9, 8
- 2,4-dichlorotoluene degradation: 9, 5
- (4Z,7Z,10Z,13Z,16Z)-docosapentaenoate biosynthesis (6-desaturase): 9, 22
- arsenic detoxification (mammals): 9, 3
- pyochelin biosynthesis: 9, 4
- PWY-6949, PWY-4161: 9, 6
- FR-900098 and FR-33289 antibiotics biosynthesis: 9, 6
- protein ubiquitination: 9, 12
- maltose degradation: 9, 1
- PWY-5706, PWY-6176: 9, 2
- PWY-6199, PWY-6266: 9, 1
- petrobactin biosynthesis: 9, 8
- stipitatate biosynthesis: 9, 5
- puromycin biosynthesis: 9, 7
- hypoglycin biosynthesis: 9, 0
- 4-chloronitrobenzene degradation: 9, 9
- anthocyanidin 3-malylglucoside biosynthesis (acyl-glucose dependent): 9, 0
- PWY-5055, PWY-5062: 9, 12
- lactose degradation III: 9, 5
- trehalose degradation I (low osmolarity): 9, 2
- starch degradation I: 9, 1
- PWY-6906, PWY-6517: 9, 2
- kojibiose degradation: 9, 2
- TCA cycle VI (Helicobacter): 9, 1
- glycolysis V (Pyrococcus): 9, 2
- ginsenoside degradation I: 9, 1
- PWY66-388, PWY-7119: 9, 1
- nitrate reduction VII (denitrification): 9, 2
- bacterial bioluminescence: 9, 17
- PWY-6992, PWY-3861, PWY-6140, PWY-6145: 9, 1
- melibiose degradation: 9, 3
- saframycin A biosynthesis: 9, 6
- gliotoxin biosynthesis: 9, 8
- PWY-7457, PWY-6676: 9, 3
- GLUCOSE1PMETAB-PWY, PWY0-1182, PWY-6981, PWY-2722, TREDEGLOW-PWY, ANAGLYCOLYSIS-PWY, ANAEROFRUCAT-PWY, PWY-7238, P122-PWY, P124-PWY, PWY-621, PWY-7385, PWY-5514, PWY-2723, PWY-5661, GLYCOCAT-PWY: 9, 13
- PWY-7813, PWY-5360: 9, 3
- achromobactin biosynthesis: 8, 4
- saponin biosynthesis II: 8, 0
- PWY-699, PWY-2582, PWY-6544: 8, 3
- pyrrolnitrin biosynthesis: 8, 1
- methyl ketone biosynthesis (engineered): 8, 5
- methyl-coenzyme M oxidation to CO2: 8, 4
- peptidoglycan biosynthesis V (beta-lactam resistance): 8, 2
- sorgoleone biosynthesis: 8, 8
- 4-hydroxyphenylacetate degradation: 8, 7
- indolmycin biosynthesis: 8, 7
- P124-PWY, CALVIN-PWY, PHOTOALL-PWY, PWY-6886, PWY-7218, PWY-7124, PWY-5723, NONOXIPENT-PWY, PENTOSE-P-PWY, PWY-6901, P185-PWY, PWY-1861, P21-PWY: 8, 4
- ethene and chloroethene degradation: 8, 7
- 2,4-dinitrotoluene degradation: 8, 8
- PWY-7149, PWY-7150: 8, 2
- 4-nitrotoluene degradation II: 8, 0
- PWY-7352, PWY-7354: 8, 24
- cannabinoid biosynthesis: 8, 15
- p-HBAD biosynthesis: 8, 7
- glycyrrhetinate biosynthesis: 8, 2
- vindoline, vindorosine and vinblastine biosynthesis: 8, 5
- polymyxin resistance: 8, 4
- PWY-5954, PWY-5961: 8, 5
- cis-genanyl-CoA degradation: 8, 4
- artemisinin and arteannuin B biosynthesis: 8, 4
- PWY-2083, PWY-3097: 8, 4
- oryzalexin A, B, and C biosynthesis: 8, 3
- PWY-7760, PWY-7758, PWY-7759: 8, 12
- PWY-5320, PWY-6266: 8, 5
- heliocides biosynthesis: 8, 0
- PWY-6369, PWY-6371: 8, 6
- tunicamycin biosynthesis: 8, 11
- theophylline degradation: 8, 3
- aurone biosynthesis: 8, 2
- PWY-6946, PWY-6947, PWY-6945, PWY-6928: 8, 13
- bikaverin biosynthesis: 8, 3
- gamma-coniciene and coniine biosynthesis: 8, 0
- PWY-6722, PWY-7575: 8, 10
- indole glucosinolate activation (intact plant cell): 8, 1
- tylosin biosynthesis: 8, 8
- botryococcenes and methylated squalene biosynthesis: 8, 6
- detoxification of reactive carbonyls in chloroplasts: 8, 10
- guaiacylglycerol-beta-guaiacyl ether degradation: 8, 6
- viridicatumtoxin biosynthesis: 8, 8
- salvigenin biosynthesis: 8, 10
- sesquiterpenoid phytoalexins biosynthesis: 8, 2
- PWY-7288, PWY66-391: 8, 2
- myxol-2' fucoside biosynthesis: 8, 3
- curcumin glucoside biosynthesis: 8, 2
- PWY-5400, PWY-5405: 8, 0
- ceramide degradation by alpha-oxidation: 8, 23
- papaverine biosynthesis: 8, 4
- PWY-7811, PWY-7809: 8, 9
- FAO-PWY, PWY-5137: 8, 5
- PWY-7288, PWY66-391, PWY-5136, PWY-561: 8, 3
- PWY-5138, FAO-PWY: 8, 3
- N-acetylneuraminate and N-acetylmannosamine degradation II: 8, 1
- PWY-6282, PWY-6285, PWY-6284: 8, 4
- PWY-7581, PWY0-1324, P441-PWY, GLCMANNANAUT-PWY: 8, 4
- anthocyanidin modification (Arabidopsis): 7, 5
- dimycocerosyl triglycosyl phenolphthiocerol biosynthesis: 7, 7
- clavulanate biosynthesis: 7, 5
- 2,4,6-trinitrophenol and 2,4-dinitrophenol degradation: 7, 4
- elloramycin biosynthesis: 7, 7
- shinorine biosynthesis: 7, 4
- methanofuran biosynthesis: 7, 5
- nocardicin A biosynthesis: 7, 6
- spermidine hydroxycinnamic acid conjugates biosynthesis: 7, 3
- 2,4-xylenol degradation to protocatechuate: 7, 3
- PWY-6048, PWY-6049: 7, 3
- bacteriochlorophyll b biosynthesis: 7, 7
- lactose degradation II: 7, 3
- 4-methylcatechol degradation (ortho cleavage): 7, 4
- PWY-5990, PWY-5991: 7, 5
- ecdysteroid metabolism (arthropods): 7, 8
- stigma estolide biosynthesis: 7, 6
- eupatolitin 3-O-glucoside biosynthesis: 7, 0
- jadomycin biosynthesis: 7, 7
- PWY-6495, PWY-6503: 7, 5
- dehydrophos biosynthesis: 7, 7
- PWY-5497, P164-PWY: 7, 0
- flavonol acylglucoside biosynthesis I-kaempferol derivatives: 7, 0
- molybdopterin biosynthesis: 7, 18
- propene degradation: 7, 11
- PWY-7784, PWY-6142, PWY-6146, METHANOGENESIS-PWY, PWY-6830: 7, 4
- spheroidene and spheroidenone biosynthesis: 7, 6
- PWY-7000, PWY-7022, PWY-7020, PWY-7014, PWY-7021: 7, 12
- cyanidin 3,7-diglucoside polyacylation biosynthesis: 7, 3
- aloesone biosynthesis II: 7, 1
- PWY-5321, PWY-6266: 7, 3
- tea aroma glycosidic precursor bioactivation: 7, 1
- PWY-7019, PWY-7020: 7, 5
- 3-phosphoinositide degradation: 7, 19
- PWY-5979, PWY-5993: 7, 3
- cytokinins 7-N-glucoside biosynthesis: 7, 2
- pyruvate fermentation to hexanol (engineered): 7, 31
- tetracenomycin C biosynthesis: 7, 3
- PWY-5707, PWY-6176: 7, 3
- phthiocerol biosynthesis: 7, 14
- PWY-7550, PWY-7255: 7, 4
- 5-hydroxymethylfurfural degradation: 7, 3
- L-valine degradation I: 7, 18
- complex N-linked glycan biosynthesis (vertebrates): 7, 11
- costunolide biosynthesis: 7, 7
- serotonin degradation: 7, 7
- zwittermicin A biosynthesis: 7, 13
- PWY-5048, PWY-5071: 7, 2
- PWY-7219, PWY66-409, PWY-7229, PWY-841, PWY-6126, DENOVOPURINE2-PWY, PRPP-PWY: 7, 19
- 10-cis-heptadecenoyl-CoA degradation (yeast): 7, 4
- cocaine biosynthesis: 7, 0
- nicotine degradation IV: 7, 4
- 10-trans-heptadecenoyl-CoA degradation (reductase-dependent, yeast): 7, 4
- C20 prostanoid biosynthesis: 7, 9
- galloylated catechin biosynthesis: 7, 0
- PWY-6946, PWY-6947, PWY-6945, PWY-6928, PWY-6948: 7, 12
- PWY-7288, PWY66-391, PWY-5136, PWY-561, FAO-PWY: 7, 22
- trichome monoterpenes biosynthesis: 7, 2
- rebeccamycin biosynthesis: 7, 6
- soybean saponin I biosynthesis: 7, 3
- (8E,10E)-dodeca-8,10-dienol biosynthesis: 7, 20
- 2,5-dichlorotoluene degradation: 7, 5
- momilactone A biosynthesis: 7, 3
- grixazone biosynthesis: 7, 5
- PWY-7609, PWY-7605: 7, 3
- coumarin biosynthesis (via 2-coumarate): 7, 1
- flavonol acylglucoside biosynthesis II-isorhamnetin derivatives: 7, 0
- type I lipoteichoic acid biosynthesis (S. aureus): 7, 5
- glucosinolate activation: 7, 2
- phytate degradation II: 7, 2
- syringate degradation: 7, 5
- PWY-6349, PWY-6146, PWY-6141, PWY-6350: 7, 7
- PWY-3022, PWY-5991: 7, 5
- lovastatin biosynthesis: 7, 6
- peptidoglycan recycling I: 7, 6
- PWY-6344, ARGORNPROST-PWY: 7, 9
- PWY-6675, PWY-6676: 7, 9
- PWY-7294, PWY-5257: 7, 1
- 11-cis-3-hydroxyretinal biosynthesis: 7, 4
- the visual cycle (insects): 7, 2
- synechoxanthin biosynthesis: 6, 2
- PWY-6387, PEPTIDOGLYCANSYN-PWY, PWY-6385, PWY-6386, PWY-6471, PWY-5265, PWY-6470: 6, 20
- limonene degradation I (D-limonene): 6, 3
- crocetin esters biosynthesis: 6, 3
- eriodictyol C-glucosylation: 6, 2
- PWY-7569, PWY-7570: 6, 7
- mycobacterial sulfolipid biosynthesis: 6, 6
- genistein conjugates interconversion: 6, 0
- paromomycin biosynthesis: 6, 6
- PWY-5034, PWY-5053, PWY-5052, PWY-5047: 6, 8
- narbomycin, pikromycin and novapikromycin biosynthesis: 6, 8
- astaxanthin biosynthesis (bacteria, fungi, algae): 6, 6
- PWY-81, BENZCOA-PWY, PWY-5184: 6, 13
- chelerythrine biosynthesis: 6, 3
- 3,4-dichlorotoluene degradation: 6, 5
- sphingolipid biosynthesis (yeast): 6, 9
- cytokinins 9-N-glucoside biosynthesis: 6, 2
- glucosinolate biosynthesis from tryptophan: 6, 4
- abscisic acid biosynthesis shunt: 6, 0
- 2,4,5-trichlorophenoxyacetate degradation: 6, 4
- hydroxycinnamic acid serotonin amides biosynthesis: 6, 1
- glucosinolate biosynthesis from phenylalanine: 6, 6
- teichuronic acid biosynthesis (B. subtilis 168): 6, 9
- NONMEVIPP-PWY, PWY-7156, PWY-7392, PWY-6270, PWY-5121, PWY-7560: 6, 13
- nicotine degradation V: 6, 2
- PWY-5410, PWY-5433: 6, 2
- thiocoraline biosynthesis: 6, 4
- PWY66-378, PWY-7305: 6, 9
- fusarin C biosynthesis: 6, 5
- PWY-6854, PWY-1186, PWY-6053: 6, 4
- fumiquinazoline D biosynthesis: 6, 5
- flavonol acylglucoside biosynthesis III-quercetin derivatives: 6, 0
- lampranthin biosynthesis: 6, 0
- trans-4-hydroxy-L-proline degradation I: 6, 5
- fluorene degradation I: 6, 0
- NAGLIPASYN-PWY, KDO-NAGLIPASYN-PWY, LPSSYN-PWY: 6, 6
- vitamin E biosynthesis (tocotrienols): 6, 4
- limonene degradation II (L-limonene): 6, 3
- pyrroloquinoline quinone biosynthesis: 6, 2
- pinocembrin C-glucosylation: 6, 2
- PWY-5837, PWY-5850, PWY-5840, PWY-5845, PWY-5860, PWY-5862, PWY-5838, PWY-5896, PWY-5897, PWY-5898, PWY-5899, PWY-5861, ALL-CHORISMATE-PWY, PWY-5863: 6, 20
- butanol and isobutanol biosynthesis (engineered): 6, 8
- PWY-1741, PWY-1782: 6, 2
- fluoroacetate and fluorothreonine biosynthesis: 6, 13
- indole glucosinolate activation (herbivore attack): 6, 0
- PWY-7817, PWY0-1319, PWY4FS-7, PWY-5981, PWY-5667, PHOSLIPSYN2-PWY, PHOSLIPSYN-PWY, PWY4FS-8: 6, 6
- PWY-5427, PWY-6956, PWY-6954: 6, 30
- maackiain conjugates interconversion: 6, 0
- methymycin, neomethymycin and novamethymycin biosynthesis: 6, 8
- photorespiration: 6, 20
- matairesinol biosynthesis: 6, 4
- PWY-5307, PWY-5310: 6, 4
- gallate degradation III (anaerobic): 6, 3
- bile acids epimerization: 6, 6
- PWY-6141, PWY-6146: 6, 3
- PWY-4502, PWY-3097: 6, 1
- fructan degradation: 6, 2
- colchicine biosynthesis: 6, 0
- plasmalogen degradation: 6, 1
- formaldehyde assimilation I (serine pathway): 6, 2
- naringenin C-glucosylation: 6, 2
- CMP-legionaminate biosynthesis I: 6, 6
- gossypol biosynthesis: 6, 2
- PWY-5035, PWY-5052: 6, 15
- trichloroethene degradation: 6, 0
- biochanin A conjugates interconversion: 6, 0
- CMP-diacetamido-8-epilegionaminic acid biosynthesis: 6, 6
- lipoxin biosynthesis: 6, 3
- sulfoquinovose degradation II: 6, 5
- chlorophyll cycle: 6, 5
- isoprene degradation: 6, 8
- monoterpene biosynthesis: 6, 15
- echinomycin and triostin A biosynthesis: 6, 6
- 1,2-propanediol biosynthesis from lactate (engineered): 6, 6
- 3-phenylpropanoate degradation: 6, 0
- PWY-6919, PWY-6915: 6, 8
- alpha-solanine/alpha-chaconine biosynthesis: 6, 3
- flaviolin dimer and mompain biosynthesis: 6, 6
- vitamin E biosynthesis (tocopherols): 6, 8
- fatty acid salvage: 6, 38
- 2,2'-dihydroxybiphenyl degradation: 6, 3
- astaxanthin biosynthesis (flowering plants): 6, 4
- L-phenylalanine degradation IV (mammalian, via side chain): 6, 5
- 4-methyl-proline biosynthesis: 6, 1
- cuticular wax biosynthesis: 6, 2
- poly(3-O-beta-D-glucopyranosyl-N-acetylgalactosamine 1-phosphate) wall teichoic acid biosynthesis: 6, 7
- the visual cycle I (vertebrates): 6, 4
- tRNA splicing I: 6, 4
- PWY-6803, PWY-7033, PWY-5885, PWY-6873, PWY-5143: 6, 13
- PWY-7525, PWY-7537: 6, 5
- PWY-5070, PWY-5052: 6, 15
- PWY-6946, PWY-6947: 6, 4
- 2-methylketone biosynthesis: 6, 3
- PYRIDOXSYN-PWY, PWY0-845: 6, 6
- medicarpin conjugates interconversion: 6, 0
- poly(ribitol phosphate) wall teichoic acid biosynthesis II (S. aureus): 6, 9
- PWY-2904, PWY-5717: 6, 0
- mannojirimycin biosynthesis: 6, 4
- aromatic  glucosinolate activation: 6, 1
- methiin metabolism: 6, 3
- 2,2'-dihydroxyketocarotenoids biosynthesis: 6, 2
- daphnetin modification: 6, 3
- amygdalin and prunasin degradation: 6, 2
- PWY-6596, PWY-5044, P165-PWY: 6, 9
- tenellin biosynthesis: 6, 4
- gibberellin inactivation III (epoxidation): 6, 1
- PWY-6906, GLUAMCAT-PWY, GLCMANNANAUT-PWY, P441-PWY, PWY-6517, PWY0-1261: 6, 3
- aspyridone A biosynthesis: 6, 3
- ENTBACSYN-PWY, ALL-CHORISMATE-PWY: 6, 8
- PWY-6728, PWY-561, PWY-5690, PWY-5464, TCA, TCA-GLYOX-BYPASS, GLYCOLYSIS-TCA-GLYOX-BYPASS, PWY-7254, PWY-6969, P105-PWY: 6, 15
- quercetin glucoside degradation (Allium): 6, 0
- cis-zeatin biosynthesis: 6, 2
- cyclopropane fatty acid (CFA) biosynthesis: 6, 2
- linustatin bioactivation: 6, 0
- glucose and glucose-1-phosphate degradation: 6, 6
- lipoate biosynthesis and incorporation (yeast): 6, 2
- petroselinate biosynthesis: 6, 6
- PWY-5514, UDPNACETYLGALSYN-PWY, PWY-6981: 6, 5
- L-arginine degradation II (AST pathway): 5, 8
- geodin biosynthesis: 5, 1
- pentacyclic triterpene biosynthesis: 5, 5
- hydroxycinnamate sugar acid ester biosynthesis: 5, 0
- L-homophenylalanine biosynthesis: 5, 2
- benzoyl-CoA degradation III (anaerobic): 5, 3
- zealexin biosynthesis: 5, 1
- HCAMHPDEG-PWY, PWY0-1277: 5, 8
- 1,4-dichlorobenzene degradation: 5, 8
- phenolic malonylglucosides biosynthesis: 5, 2
- PWY-5404, PWY-5405: 5, 0
- omega-sulfo-II-dihydromenaquinone-9 biosynthesis: 5, 3
- 5-deoxystrigol biosynthesis: 5, 3
- PWY-7016, PWY-7021: 5, 4
- curcuminoid biosynthesis: 5, 4
- PWY-7104, PWY-7438, PWY-7110: 5, 3
- PWY-5413, PWY-5416: 5, 2
- tetramethylpyrazine degradation: 5, 5
- PWY-5422, PWY-5416: 5, 2
- protein S-nitrosylation and denitrosylation: 5, 2
- protein N-glycosylation (bacterial): 5, 5
- 3-hydroxy-L-homotyrosine biosynthesis: 5, 5
- triacylglycerol degradation: 5, 4
- cinnamate and 3-hydroxycinnamate degradation to 2-hydroxypentadienoate: 5, 8
- indole-3-acetate inactivation VIII: 5, 0
- PWY-6713, PWY-6714: 5, 7
- lyngbyatoxin biosynthesis: 5, 4
- PWY0-1221, ORNDEG-PWY, ARGDEG-PWY, ORNARGDEG-PWY: 5, 4
- lincomycin A biosynthesis: 5, 2
- diacylglycerol and triacylglycerol biosynthesis: 5, 11
- aclacinomycin biosynthesis: 5, 3
- PWY-7730, PWY-7715: 5, 5
- 3,5,6-trichloro-2-pyridinol degradation: 5, 2
- PWY-7713, PWY-7715: 5, 4
- staurosporine biosynthesis: 5, 4
- cytokinins degradation: 5, 5
- actinomycin D biosynthesis: 5, 6
- pyruvate fermentation to opines: 5, 7
- terrequinone A biosynthesis: 5, 3
- poly(ribitol phosphate) wall teichoic acid biosynthesis I (B. subtilis): 5, 8
- sesamin biosynthesis: 5, 2
- capsidiol biosynthesis: 5, 5
- LYSDEGII-PWY, PWY-5327: 5, 1
- PWY-7733, PWY-7734: 5, 9
- juglone degradation: 5, 0
- (S)-reticuline biosynthesis I: 5, 7
- L-lysine biosynthesis V: 5, 10
- D-cycloserine biosynthesis: 5, 5
- PWY-6398, PWY-6402: 5, 4
- 3,5-dichlorocatechol degradation: 5, 8
- ephedrine biosynthesis: 5, 0
- albaflavenone biosynthesis: 5, 2
- aspirin triggered resolvin E biosynthesis: 5, 2
- triethylamine degradation: 5, 0
- 3-methylquinoline degradation: 5, 0
- toyocamycin biosynthesis: 5, 5
- kanosamine biosynthesis II: 5, 3
- oleandomycin activation/inactivation: 5, 4
- PWY-6932, PWY-6395: 5, 1
- PWY-5411, PWY-5416: 5, 1
- PWY-5317, PWY-7341: 5, 5
- PWY-5414, PWY-5416: 5, 2
- hentriaconta-3,6,9,12,15,19,22,25,28-nonaene biosynthesis: 5, 2
- paspaline biosynthesis: 5, 3
- peptidoglycan biosynthesis III (mycobacteria): 5, 4
- D-allose degradation: 5, 3
- L-glucose degradation: 5, 4
- PWY-5002, PWY-13: 5, 0
- protein O-glycosylation (Neisseria): 5, 4
- fumigaclavine biosynthesis: 5, 4
- PWY-2762, PWY-2055: 5, 0
- ppGpp biosynthesis: 5, 3
- oleandomycin biosynthesis: 5, 7
- PWY-5855, PWY-5873: 5, 2
- neurosporaxanthin biosynthesis: 5, 4
- quinoxaline-2-carboxylate biosynthesis: 5, 2
- esculetin modification: 5, 3
- RHAMCAT-PWY, FUC-RHAMCAT-PWY: 5, 8
- polyacyltrehalose biosynthesis: 5, 2
- PWY66-380, PWY-7305: 5, 3
- PANTO-PWY, PANTOSYN-PWY, PWY-4221: 5, 8
- neopentalenoketolactone and pentalenate biosynthesis: 5, 3
- PWY-6708, UBISYN-PWY, ALL-CHORISMATE-PWY, PWY-5870: 5, 7
- camalexin biosynthesis: 5, 1
- PWY-5399, PWY-5405: 5, 4
- 3,6-anhydro-alpha-L-galactopyranose degradation: 5, 3
- PWY-7485, PWY-7483: 5, 9
- PWY-5412, PWY-5416: 5, 3
- blasticidin S biosynthesis: 5, 4
- L-arginine biosynthesis IV (archaebacteria): 5, 5
- P562-PWY, PWY-7237: 5, 6
- PWY-2464, PWY-2229, PWY-5717: 5, 5
- PWY-401, PWY-7666: 5, 3
- factor 420 biosynthesis II (mycobacteria): 5, 7
- PWY-2724, PWY-2501: 5, 9
- canthaxanthin biosynthesis: 5, 1
- sesaminol glucoside biosynthesis: 5, 5
- indole-3-acetate degradation I: 5, 2
- PWY-6352, PWY-6371: 5, 21
- P163-PWY, PWY-5327: 5, 9
- PWY-7233, PWY-7230, PWY-7235: 5, 0
- hypusine biosynthesis: 5, 5
- PWY-6976, PWY-6977, PWY-7110, PWY-7438: 5, 6
- porphyran degradation: 5, 1
- vibriobactin biosynthesis: 5, 3
- LEUSYN-PWY, BRANCHED-CHAIN-AA-SYN-PWY, PWY-6871: 5, 14
- PWY-7154, PWY-7156: 5, 1
- oryzalexin D and E biosynthesis: 5, 3
- (5R)-carbapenem carboxylate biosynthesis: 5, 3
- PWY-6936, PWY-6395: 5, 1
- PWY-7185, PWY-7177: 5, 11
- PWY-5421, PWY-5416: 5, 1
- pyridoxal 5'-phosphate salvage II (plants): 5, 5
- dimethyl sulfide degradation II (oxidation): 5, 10
- CMP-pseudaminate biosynthesis: 5, 5
- PWY-6660, PWY-6662: 5, 4
- L-histidine degradation VI: 5, 0
- apigenin glycosides biosynthesis: 5, 1
- PWY-7724, PWY-7619, PWY-7602: 5, 4
- PWY-5872, PWY-5857: 5, 6
- polymethylated quercetin biosynthesis: 5, 4
- cardenolide glucosides biosynthesis: 5, 0
- aniline degradation: 5, 5
- patchoulol biosynthesis: 5, 1
- furfural degradation: 5, 0
- 3,4,6-trichlorocatechol degradation: 5, 4
- pyridine nucleotide cycling (plants): 5, 2
- L-tryptophan degradation XI (mammalian, via kynurenine): 5, 5
- PWY-6140, PWY-6145: 5, 4
- ginsenosides biosynthesis: 5, 7
- novobiocin biosynthesis: 5, 5
- factor 430 biosynthesis: 5, 0
- sucrose degradation VII (sucrose 3-dehydrogenase): 5, 0
- PWY-7049, PWY-6958: 5, 3
- PWY-7304, PWY-7287: 5, 4
- acetan biosynthesis: 5, 3
- nucleoside and nucleotide degradation (archaea): 5, 3
- PWY-5036, PWY-5052: 5, 4
- PWY-7727, PWY-7606, PWY-7053: 5, 6
- PWY-7088, PWY-861: 5, 4
- linear furanocoumarin biosynthesis: 5, 2
- D-galactose degradation IV: 5, 10
- afrormosin conjugates interconversion: 5, 0
- PWY-5740, PWY-7323: 5, 2
- folate transformations I: 5, 0
- PWY0-321, PWY-6071: 5, 14
- sphingosine and sphingosine-1-phosphate metabolism: 5, 9
- protein N-glycosylation (Methanococcus voltae): 5, 3
- pyridoxal 5'-phosphate biosynthesis II: 5, 6
- crocetin biosynthesis: 5, 0
- PWY-7592, PWY-5353: 5, 3
- L-leucine degradation I: 5, 15
- guadinomine B biosynthesis: 5, 7
- cardiolipin and phosphatidylethanolamine biosynthesis (Xanthomonas): 5, 1
- PWY-7039, LIPASYN-PWY, PWY-3561, PWY-4762: 5, 7
- mycothiol biosynthesis: 5, 4
- PYRUVDEHYD-PWY, PWY-5464, PWY-5173, PWY-7218, PWY-6886, GLYCOLYSIS-TCA-GLYOX-BYPASS, PWY-5537, PWY-7384, PWY-7389, PWY-5482, P41-PWY: 5, 24
- 1,5-anhydrofructose degradation: 5, 1
- PWY-5973, PWY-6285, PWY-6284: 5, 10
- PWY0-862, PWY-6284, PWY-6285, PWY0-881: 5, 8
- PWY-5138, PWY-7288, PWY66-391, PWY-6657: 5, 4
- PWY-7090, PWY-7332: 4, 4
- chlorosalicylate degradation: 4, 3
- spermine and spermidine degradation I: 4, 4
- PWY-5708, PWY-6176: 4, 2
- PWY-6567, PWY-6569: 4, 7
- adamantanone degradation: 4, 4
- PYRIDNUCSAL-PWY, PWY-3502, PWY-5381: 4, 2
- germacrene biosynthesis: 4, 10
- eumelanin biosynthesis: 4, 3
- D-arginine degradation: 4, 2
- m-xylene degradation (anaerobic): 4, 3
- naphthalene degradation (anaerobic): 4, 5
- NADH repair: 4, 5
- iso-bile acids biosynthesis I: 4, 2
- PWY-2463, PWY-2229, PWY-5717: 4, 5
- putrescine degradation III: 4, 4
- PWY-2229, PWY-2467: 4, 1
- salicortin biosynthesis: 4, 0
- labdane-type diterpenes biosynthesis: 4, 1
- PWY-5268, PWY-5312: 4, 3
- D-galactose degradation II: 4, 2
- 5,5'-dehydrodivanillate degradation: 4, 5
- ADP-L-glycero-beta-D-manno-heptose biosynthesis: 4, 3
- heme b biosynthesis IV (Gram-positive bacteria): 4, 2
- PWY-5313, PWY-5284: 4, 4
- PWY-6491, PWY-6516: 4, 9
- PWY-6075, ERGOSTEROL-SYN-PWY: 4, 4
- PWY-5037, PWY-5039, PWY-5038: 4, 2
- brassicicene C biosynthesis: 4, 4
- 8-oxo-(d)GTP detoxification I: 4, 3
- PWY-6808, PWY-7438: 4, 3
- 5-chloro-3-methyl-catechol degradation: 4, 2
- L-carnitine degradation I: 4, 4
- pinobanksin biosynthesis: 4, 4
- chlorophyll a biosynthesis II: 4, 2
- PWY-7779, PWY-7778: 4, 5
- PWY-5856, PWY-5871: 4, 3
- PWY-6074, ERGOSTEROL-SYN-PWY, PWY66-4, PWY66-341, PWY66-5: 4, 4
- ethylbenzene degradation (anaerobic): 4, 13
- vitamin D3 biosynthesis: 4, 2
- phosalacine biosynthesis: 4, 4
- PWY-5109, ILEUDEG-PWY: 4, 8
- PWY66-382, PWY-7305: 4, 3
- sulfoquinovose degradation I: 4, 4
- PWY-581, PWY-601, CAMALEXIN-SYN: 4, 3
- L-leucine degradation IV (Stickland reaction): 4, 4
- pentalenolactone biosynthesis: 4, 3
- prunasin and amygdalin biosynthesis: 4, 2
- superpathway of scopolin and esculin biosynthesis: 4, 1
- yatein biosynthesis II: 4, 1
- PWY-5163, PWY-5273, PWY-5266: 4, 7
- carbon tetrachloride degradation I: 4, 6
- ethylmalonyl-CoA pathway: 4, 4
- volatile cinnamoic ester biosynthesis: 4, 5
- arginomycin biosynthesis: 4, 3
- dibenzo-p-dioxin degradation: 4, 4
- orcinol degradation: 4, 0
- oleate beta-oxidation (isomerase-dependent, yeast): 4, 6
- suberin monomers biosynthesis: 4, 1
- PWY-5425, PWY-5424: 4, 4
- phospholipid remodeling (phosphatidylethanolamine, yeast): 4, 7
- GDP-L-fucose biosynthesis II (from L-fucose): 4, 0
- monoacylglycerol metabolism (yeast): 4, 3
- PWY-6163, ALL-CHORISMATE-PWY, COMPLETE-ARO-PWY, PWY-6628, PWY-6630, PWY-6629, ARO-PWY, PWY-6165: 4, 15
- 6-hydroxymethyl-dihydropterin diphosphate biosynthesis II (Methanocaldococcus): 4, 2
- noscapine biosynthesis: 4, 4